Transport in Lacticaseibacillus casei UCD174
Subsystem of Lactobacillus casei UCD174 (Tjmoutinho/Lactobacillus), a genome-scale metabolic model of Lacticaseibacillus casei UCD174. It holds 110 reactions and 110 genes.
The model file names no subsystems; reactions are grouped by the subsystem or pathway that their identifiers have in BiGG, VMH, KEGG or MetaCyc, so a group may be only a fragment of its pathway.

reaction | equation | compartment | EC | gene rule | PMID
hydrogenase (ubiquinone-8: 2 protons) | 2 H+ [cytosol] + H2 [cytosol] + Ubiquinone-8 [cytosol] → 2 H+ [extracellular] + Ubiquinol-8 [cytosol] | several | 1.18.99.1 | 1051659_._3_._peg_._2468 or 1051659_._3_._peg_._49 or 1051659_._3_._peg_._50 or 1051659_._3_._peg_._51 | -
L-methionine R-oxide transport via ABC system | H2O [cytosol] + ATP [cytosol] + L-methionine R-oxide [extracellular] → ADP [cytosol] + Phosphate [cytosol] + H+ [cytosol] + L-methionine R-oxide [cytosol] | several | - | (1051659_._3_._peg_._1262 or 1051659_._3_._peg_._1263 or 1051659_._3_._peg_._475) and 1051659_._3_._peg_._1265 | -
Lead (Pb+2) ABC transporter | H2O [cytosol] + ATP [cytosol] + Pb [cytosol] → ADP [cytosol] + Phosphate [cytosol] + H+ [cytosol] + Pb [extracellular] | several | - | 1051659_._3_._peg_._172 or 1051659_._3_._peg_._1908 or 1051659_._3_._peg_._222 | -
glycine transport in/out via proton symport | Glycine [extracellular] + H+ [extracellular] ⇌ Glycine [cytosol] + H+ [cytosol] | several | 2.A.3.1.- | 1051659_._3_._peg_._1088 | -
oligopeptide-transporting ATPase | H2O [cytosol] + ATP [cytosol] + L-alanylglycine [extracellular] → ADP [cytosol] + Phosphate [cytosol] + H+ [cytosol] + L-alanylglycine [cytosol] | several | 3.6.3.23, 3.A.1.5.- | (1051659_._3_._peg_._1759 or 1051659_._3_._peg_._2051 or 1051659_._3_._peg_._2317) or (1051659_._3_._peg_._1757 or 1051659_._3_._peg_._2054 or 1051659_._3_._peg_._2319) or (1051659_._3_._peg_._1760 or 1051659_._3_._peg_._2052 or 1051659_._3_._peg_._2318) or (1051659_._3_._peg_._1296 or 1051659_._3_._peg_._1756 or 1051659_._3_._peg_._2321 or 1051659_._3_._peg_._278 or 1051659_._3_._peg_._3075 or 1051659_._3_._peg_._413) | -
Dipeptide transport via ABC system (ala-thr) | H2O [cytosol] + ATP [cytosol] + ala-L-Thr-L [extracellular] → ADP [cytosol] + Phosphate [cytosol] + H+ [cytosol] + ala-L-Thr-L [cytosol] | several | 3.A.1.5.- | (1051659_._3_._peg_._1759 or 1051659_._3_._peg_._2051 or 1051659_._3_._peg_._2317) or (1051659_._3_._peg_._1757 or 1051659_._3_._peg_._2054 or 1051659_._3_._peg_._2319) or (1051659_._3_._peg_._1760 or 1051659_._3_._peg_._2052 or 1051659_._3_._peg_._2318) or (1051659_._3_._peg_._1296 or 1051659_._3_._peg_._1756 or 1051659_._3_._peg_._2321 or 1051659_._3_._peg_._278 or 1051659_._3_._peg_._3075 or 1051659_._3_._peg_._413) | -
Dipeptide transport via ABC system (ala-glu) | H2O [cytosol] + ATP [cytosol] + ala-L-glu-L [extracellular] → ADP [cytosol] + Phosphate [cytosol] + H+ [cytosol] + ala-L-glu-L [cytosol] | several | 3.A.1.5.- | (1051659_._3_._peg_._1759 or 1051659_._3_._peg_._2051 or 1051659_._3_._peg_._2317) or (1051659_._3_._peg_._1757 or 1051659_._3_._peg_._2054 or 1051659_._3_._peg_._2319) or (1051659_._3_._peg_._1760 or 1051659_._3_._peg_._2052 or 1051659_._3_._peg_._2318) or (1051659_._3_._peg_._1296 or 1051659_._3_._peg_._1756 or 1051659_._3_._peg_._2321 or 1051659_._3_._peg_._278 or 1051659_._3_._peg_._3075 or 1051659_._3_._peg_._413) | -
salicin transport via PEP:Pyr PTS | Phosphoenolpyruvate [cytosol] + Salicin [extracellular] ⇌ Pyruvate [cytosol] + Salicin-6P [cytosol] | several | - | (1051659_._3_._peg_._1159 or 1051659_._3_._peg_._2450) and (1051659_._3_._peg_._1159 or 1051659_._3_._peg_._2450) and (1051659_._3_._peg_._1159 or 1051659_._3_._peg_._2450) and 1051659_._3_._peg_._1925 | -
D-glucosamine transport via PEP:Pyr PTS | Phosphoenolpyruvate [cytosol] + GLUM [extracellular] ⇌ Pyruvate [cytosol] + D-Glucosamine phosphate [cytosol] | several | - | 1051659_._3_._peg_._1925 | -
D-fructose transport via PEP:Pyr PTS | Phosphoenolpyruvate [cytosol] + D-Fructose [extracellular] ⇌ Pyruvate [cytosol] + D-fructose-1-phosphate [cytosol] | several | - | 1051659_._3_._peg_._1433 and 1051659_._3_._peg_._1433 and 1051659_._3_._peg_._1433 and 1051659_._3_._peg_._1925 | -
mannitol transport via PEP:Pyr PTS | Phosphoenolpyruvate [cytosol] + D-Mannitol [extracellular] ⇌ Pyruvate [cytosol] + D-mannitol-1-phosphate [cytosol] | several | - | 1051659_._3_._peg_._1925 and 1051659_._3_._peg_._7 and 1051659_._3_._peg_._9 and 1051659_._3_._peg_._9 | -
maltose transport via PEP:Pyr PTS | Phosphoenolpyruvate [cytosol] + Maltose [extracellular] ⇌ Pyruvate [cytosol] + maltose-6-phosphate [cytosol] | several | - | (1051659_._3_._peg_._2998 or 1051659_._3_._peg_._2999) and (1051659_._3_._peg_._2998 or 1051659_._3_._peg_._2999) and 1051659_._3_._peg_._1925 | -
sucrose transport via PEP:Pyr PTS | Phosphoenolpyruvate [cytosol] + Sucrose [extracellular] ⇌ Pyruvate [cytosol] + 6-Phosphosucrose [cytosol] | several | - | 1051659_._3_._peg_._1925 and 1051659_._3_._peg_._2355 and 1051659_._3_._peg_._2355 | -
Galactitol transport via PEP:Pyr PTS | Phosphoenolpyruvate [cytosol] + Dulcose [extracellular] ⇌ Pyruvate [cytosol] + Galactitol 1-phosphate [cytosol] | several | - | 1051659_._3_._peg_._1925 and 1051659_._3_._peg_._3021 | -
N-Acetyl-D-glucosamine transport via PEP:Pyr PTS | Phosphoenolpyruvate [cytosol] + N-Acetyl-D-glucosamine [extracellular] ⇌ Pyruvate [cytosol] + N-Acetyl-D-glucosamine 6-phosphate [cytosol] | several | - | 1051659_._3_._peg_._1925 | -
arbutin transport via PEP:Pyr PTS | Phosphoenolpyruvate [cytosol] + Ursin [extracellular] ⇌ Pyruvate [cytosol] + Arbutin-6P [cytosol] | several | - | (1051659_._3_._peg_._1159 or 1051659_._3_._peg_._2450) and (1051659_._3_._peg_._1159 or 1051659_._3_._peg_._2450) and (1051659_._3_._peg_._1159 or 1051659_._3_._peg_._2450) and 1051659_._3_._peg_._1925 | -
D-sorbitol transport via PEP:Pyr PTS | Phosphoenolpyruvate [cytosol] + Sorbitol [extracellular] ⇌ Pyruvate [cytosol] + Sorbitol 6-phosphate [cytosol] | several | - | 1051659_._3_._peg_._1831 and 1051659_._3_._peg_._1833 and 1051659_._3_._peg_._1925 | -
D-mannose transport via PEP:Pyr PTS | Phosphoenolpyruvate [cytosol] + D-Mannose [extracellular] ⇌ Pyruvate [cytosol] + D-mannose-6-phosphate [cytosol] | several | - | 1051659_._3_._peg_._3108 or ((1051659_._3_._peg_._3110 or 1051659_._3_._peg_._469) and 1051659_._3_._peg_._1925 and 1051659_._3_._peg_._3109 and 1051659_._3_._peg_._3110) | -
D-glucose transport via PEP:Pyr PTS | D-Glucose [extracellular] + Phosphoenolpyruvate [cytosol] ⇌ Pyruvate [cytosol] + D-glucose-6-phosphate [cytosol] | several | - | 1051659_._3_._peg_._1925 or ((1051659_._3_._peg_._2998 or 1051659_._3_._peg_._2999) and (1051659_._3_._peg_._2998 or 1051659_._3_._peg_._2999)) | -
trehalose transport via PEP:Pyr PTS | Phosphoenolpyruvate [cytosol] + TRHL [extracellular] ⇌ Pyruvate [cytosol] + Trehalose 6-phosphate [cytosol] | several | - | (1051659_._3_._peg_._2563 or 1051659_._3_._peg_._650 or 1051659_._3_._peg_._685) and (1051659_._3_._peg_._2563 or 1051659_._3_._peg_._650 or 1051659_._3_._peg_._685) and 1051659_._3_._peg_._1925 | -
cellobiose transport via PEP:Pyr PTS | Phosphoenolpyruvate [cytosol] + CELB [extracellular] ⇌ Pyruvate [cytosol] + cellobiose 6-phoshate [cytosol] | several | - | ((1051659_._3_._peg_._1945 or 1051659_._3_._peg_._2333 or 1051659_._3_._peg_._3017 or 1051659_._3_._peg_._3095 or 1051659_._3_._peg_._3096 or 1051659_._3_._peg_._510) and (1051659_._3_._peg_._1947 or 1051659_._3_._peg_._2329 or 1051659_._3_._peg_._3011 or 1051659_._3_._peg_._3099 or 1051659_._3_._peg_._509)) or (1051659_._3_._peg_._1948 or 1051659_._3_._peg_._2535 or 1051659_._3_._peg_._3012 or 1051659_._3_._peg_._3098 or 1051659_._3_._peg_._512) | -
Cadmium-translocating P-type ATPase | H2O [cytosol] + ATP [cytosol] + Cd2+ [cytosol] → ADP [cytosol] + Phosphate [cytosol] + H+ [cytosol] + Cd2+ [extracellular] | several | 3.6.3.3, 3.6.3.46, 3.A.3.-.- | 1051659_._3_._peg_._172 or 1051659_._3_._peg_._1908 or 1051659_._3_._peg_._222 | -
H2Ot5 | H2O [cytosol] → H2O [extracellular] | several | - | - | -
oligopeptide-transporting ATPase | H2O [cytosol] + ATP [cytosol] + Cys-Gly [extracellular] → ADP [cytosol] + Phosphate [cytosol] + H+ [cytosol] + Cys-Gly [cytosol] | several | 3.6.3.23, 3.A.1.5.- | (1051659_._3_._peg_._1759 or 1051659_._3_._peg_._2051 or 1051659_._3_._peg_._2317) or (1051659_._3_._peg_._1757 or 1051659_._3_._peg_._2054 or 1051659_._3_._peg_._2319) or (1051659_._3_._peg_._1760 or 1051659_._3_._peg_._2052 or 1051659_._3_._peg_._2318) or (1051659_._3_._peg_._1296 or 1051659_._3_._peg_._1756 or 1051659_._3_._peg_._2321 or 1051659_._3_._peg_._278 or 1051659_._3_._peg_._3075 or 1051659_._3_._peg_._413) | -
D-gluconate transport via proton symport, reversible | H+ [extracellular] + GLCN [extracellular] ⇌ H+ [cytosol] + GLCN [cytosol] | several | - | 1051659_._3_._peg_._334 | -
Ammonia transport via diffusion | NH3 [extracellular] ⇌ NH3 [cytosol] | several | - | 1051659_._3_._peg_._699 | -
hexanesulfonate transport via ABC system | H2O [cytosol] + ATP [cytosol] + hexanesulfonate [extracellular] → ADP [cytosol] + Phosphate [cytosol] + H+ [cytosol] + hexanesulfonate [cytosol] | several | - | 1051659_._3_._peg_._2752 | -
iron (II) transport via ABC system | H2O [cytosol] + ATP [cytosol] + Fe2+ [extracellular] → ADP [cytosol] + Phosphate [cytosol] + H+ [cytosol] + Fe2+ [cytosol] | several | - | 1051659_._3_._peg_._1990 | -
oligopeptide-transporting ATPase | H2O [cytosol] + ATP [cytosol] + Gly-Met [extracellular] → ADP [cytosol] + Phosphate [cytosol] + H+ [cytosol] + Gly-Met [cytosol] | several | 3.6.3.23, 3.A.1.5.- | (1051659_._3_._peg_._1759 or 1051659_._3_._peg_._2051 or 1051659_._3_._peg_._2317) or (1051659_._3_._peg_._1757 or 1051659_._3_._peg_._2054 or 1051659_._3_._peg_._2319) or (1051659_._3_._peg_._1760 or 1051659_._3_._peg_._2052 or 1051659_._3_._peg_._2318) or (1051659_._3_._peg_._1296 or 1051659_._3_._peg_._1756 or 1051659_._3_._peg_._2321 or 1051659_._3_._peg_._278 or 1051659_._3_._peg_._3075 or 1051659_._3_._peg_._413) | -
phosphate-transporting ATPase | H2O [cytosol] + ATP [cytosol] + Phosphate [extracellular] ⇌ ADP [cytosol] + 2 Phosphate [cytosol] + H+ [cytosol] | several | 3.6.3.27, 3.A.1.7.-, 7.3.2.1 | (1051659_._3_._peg_._1369 or 1051659_._3_._peg_._973) and (1051659_._3_._peg_._976 or 1051659_._3_._peg_._977) and 1051659_._3_._peg_._974 and 1051659_._3_._peg_._975 | -
nonpolar-amino-acid-transporting ATPase | H2O [cytosol] + ATP [cytosol] + L-Methionine [extracellular] → ADP [cytosol] + Phosphate [cytosol] + L-Methionine [cytosol] + H+ [cytosol] | several | 3.6.3.22 | (1051659_._3_._peg_._1262 or 1051659_._3_._peg_._1263 or 1051659_._3_._peg_._475) and 1051659_._3_._peg_._1265 | -
cytochrome oxidase bo3 (ubiquinol-8: 2.5 protons) | 0.5 O2 [cytosol] + 2.5 H+ [cytosol] + Ubiquinol-8 [cytosol] → H2O [cytosol] + 2.5 H+ [extracellular] + Ubiquinone-8 [cytosol] | several | - | (1051659_._3_._peg_._2467 or 1051659_._3_._peg_._49 or 1051659_._3_._peg_._50 or 1051659_._3_._peg_._51) and (1051659_._3_._peg_._2468 or 1051659_._3_._peg_._49 or 1051659_._3_._peg_._50 or 1051659_._3_._peg_._51) | -
Choline ABC transport | H2O [cytosol] + ATP [cytosol] + Choline sulfate [extracellular] → ADP [cytosol] + Phosphate [cytosol] + H+ [cytosol] + Choline sulfate [cytosol] | several | - | 1051659_._3_._peg_._138 | -
zinc transport via ABC system | H2O [cytosol] + ATP [cytosol] + Zn2+ [extracellular] → ADP [cytosol] + Phosphate [cytosol] + Zn2+ [cytosol] + H+ [cytosol] | several | 3.A.1.15.-, 7.2.2.s | 1051659_._3_._peg_._345 | -
choline transport via ABC system | H2O [cytosol] + ATP [cytosol] + Choline [extracellular] → ADP [cytosol] + Phosphate [cytosol] + H+ [cytosol] + Choline [cytosol] | several | - | 1051659_._3_._peg_._138 | -
oligopeptide-transporting ATPase | H2O [cytosol] + ATP [cytosol] + ala-L-asp-L [extracellular] → ADP [cytosol] + Phosphate [cytosol] + H+ [cytosol] + ala-L-asp-L [cytosol] | several | 3.6.3.23, 3.A.1.5.- | (1051659_._3_._peg_._1759 or 1051659_._3_._peg_._2051 or 1051659_._3_._peg_._2317) or (1051659_._3_._peg_._1757 or 1051659_._3_._peg_._2054 or 1051659_._3_._peg_._2319) or (1051659_._3_._peg_._1760 or 1051659_._3_._peg_._2052 or 1051659_._3_._peg_._2318) or (1051659_._3_._peg_._1296 or 1051659_._3_._peg_._1756 or 1051659_._3_._peg_._2321 or 1051659_._3_._peg_._278 or 1051659_._3_._peg_._3075 or 1051659_._3_._peg_._413) | -
melibiose transport in via symport | H+ [extracellular] + Melibiose [extracellular] ⇌ H+ [cytosol] + Melibiose [cytosol] | several | - | 1051659_._3_._peg_._1985 | -
ethanesulfonate transport via ABC system | H2O [cytosol] + ATP [cytosol] + ethanesulfonate [extracellular] → ADP [cytosol] + Phosphate [cytosol] + H+ [cytosol] + ethanesulfonate [cytosol] | several | - | 1051659_._3_._peg_._2752 | -
ATP phosphohydrolase (taurine-importing) | H2O [cytosol] + ATP [cytosol] + Taurine [extracellular] → ADP [cytosol] + Phosphate [cytosol] + H+ [cytosol] + Taurine [cytosol] | several | 3.6.3.36, 3.A.1.17.- | 1051659_._3_._peg_._2752 | -
Gly-Phe ABC transporters | H2O [cytosol] + ATP [cytosol] + Gly-Phe [extracellular] → ADP [cytosol] + Phosphate [cytosol] + H+ [cytosol] + Gly-Phe [cytosol] | several | 3.A.1.5.- | (1051659_._3_._peg_._1759 or 1051659_._3_._peg_._2051 or 1051659_._3_._peg_._2317) or (1051659_._3_._peg_._1757 or 1051659_._3_._peg_._2054 or 1051659_._3_._peg_._2319) or (1051659_._3_._peg_._1760 or 1051659_._3_._peg_._2052 or 1051659_._3_._peg_._2318) or (1051659_._3_._peg_._1296 or 1051659_._3_._peg_._1756 or 1051659_._3_._peg_._2321 or 1051659_._3_._peg_._278 or 1051659_._3_._peg_._3075 or 1051659_._3_._peg_._413) | -
D-serine transport via proton symport | H+ [extracellular] + D-Serine [extracellular] ⇌ H+ [cytosol] + D-Serine [cytosol] | several | 2.A.3.1.- | 1051659_._3_._peg_._1088 | -
SERt2 | L-Serine [extracellular] + H+ [extracellular] ⇌ L-Serine [cytosol] + H+ [cytosol] | several | 2.A.42.-.- | 1051659_._3_._peg_._1088 | -
D-xylose transport in via proton symport | H+ [extracellular] + Xylose [extracellular] ⇌ H+ [cytosol] + Xylose [cytosol] | several | - | 1051659_._3_._peg_._3056 | -
D-methionine transport via ABC system | H2O [cytosol] + ATP [cytosol] + D-Methionine [extracellular] → ADP [cytosol] + Phosphate [cytosol] + H+ [cytosol] + D-Methionine [cytosol] | several | 7.4.2.j | (1051659_._3_._peg_._1262 or 1051659_._3_._peg_._1263 or 1051659_._3_._peg_._475) and 1051659_._3_._peg_._1265 | -
Butyro-betaine ABC transport | H2O [cytosol] + ATP [cytosol] + Butyro-betaine [extracellular] → ADP [cytosol] + Phosphate [cytosol] + H+ [cytosol] + Butyro-betaine [cytosol] | several | - | (1051659_._3_._peg_._2398 or 1051659_._3_._peg_._2931) and (1051659_._3_._peg_._2399 or 1051659_._3_._peg_._2931) and (1051659_._3_._peg_._2400 or 1051659_._3_._peg_._2930) | -
Gly-Cys ABC transporters | H2O [cytosol] + ATP [cytosol] + Gly-Cys [extracellular] → ADP [cytosol] + Phosphate [cytosol] + H+ [cytosol] + Gly-Cys [cytosol] | several | 3.A.1.5.- | (1051659_._3_._peg_._1759 or 1051659_._3_._peg_._2051 or 1051659_._3_._peg_._2317) or (1051659_._3_._peg_._1757 or 1051659_._3_._peg_._2054 or 1051659_._3_._peg_._2319) or (1051659_._3_._peg_._1760 or 1051659_._3_._peg_._2052 or 1051659_._3_._peg_._2318) or (1051659_._3_._peg_._1296 or 1051659_._3_._peg_._1756 or 1051659_._3_._peg_._2321 or 1051659_._3_._peg_._278 or 1051659_._3_._peg_._3075 or 1051659_._3_._peg_._413) | -
Xanthine ion-coupled transport | H+ [extracellular] + XAN [extracellular] ⇌ H+ [cytosol] + XAN [cytosol] | several | 2.A.40.-.- | 1051659_._3_._peg_._1175 | -
oligopeptide-transporting ATPase | H2O [cytosol] + ATP [cytosol] + Gly-Gln [extracellular] → ADP [cytosol] + Phosphate [cytosol] + H+ [cytosol] + Gly-Gln [cytosol] | several | 3.6.3.23, 3.A.1.5.- | (1051659_._3_._peg_._1759 or 1051659_._3_._peg_._2051 or 1051659_._3_._peg_._2317) or (1051659_._3_._peg_._1757 or 1051659_._3_._peg_._2054 or 1051659_._3_._peg_._2319) or (1051659_._3_._peg_._1760 or 1051659_._3_._peg_._2052 or 1051659_._3_._peg_._2318) or (1051659_._3_._peg_._1296 or 1051659_._3_._peg_._1756 or 1051659_._3_._peg_._2321 or 1051659_._3_._peg_._278 or 1051659_._3_._peg_._3075 or 1051659_._3_._peg_._413) | -
riboflavin transport in via proton symport | H+ [extracellular] + Riboflavin [extracellular] ⇌ H+ [cytosol] + Riboflavin [cytosol] | several | - | 1051659_._3_._peg_._1457 | -
ATP phosphohydrolase (disaccharide-importing) | H2O [cytosol] + ATP [cytosol] + Amylotriose [extracellular] → ADP [cytosol] + Phosphate [cytosol] + H+ [cytosol] + Amylotriose [cytosol] | several | 3.6.3.18 | 1051659_._3_._peg_._1036 | -
D-alanine transport via proton symport | H+ [extracellular] + D-Alanine [extracellular] ⇌ H+ [cytosol] + D-Alanine [cytosol] | several | 2.A.3.1.- | 1051659_._3_._peg_._1088 or 1051659_._3_._peg_._1088 | -
a-ketoglutarate/malate translocator, extracellular | 2-Oxoglutarate [cytosol] + L-Malate [extracellular] ⇌ 2-Oxoglutarate [extracellular] + L-Malate [cytosol] | several | - | 1051659_._3_._peg_._3168 | -
monosaccharide-transporting ATPase | H2O [cytosol] + ATP [cytosol] + Thyminose [extracellular] → ADP [cytosol] + Phosphate [cytosol] + H+ [cytosol] + Thyminose [cytosol] | several | 3.6.3.17 | 1051659_._3_._peg_._430 and 1051659_._3_._peg_._431 and 1051659_._3_._peg_._432 | -
Maltose-ABC transport | H2O [cytosol] + ATP [cytosol] + Maltose [extracellular] → ADP [cytosol] + Phosphate [cytosol] + H+ [cytosol] + Maltose [cytosol] | several | 3.6.3.18, 3.6.3.19, 3.A.1.1.- | 1051659_._3_._peg_._1036 | -
Isethionate transport via ABC system | H2O [cytosol] + ATP [cytosol] + Isethionate [extracellular] → ADP [cytosol] + Phosphate [cytosol] + H+ [cytosol] + Isethionate [cytosol] | several | - | 1051659_._3_._peg_._2752 | -
butanesulfonate transport via ABC system | H2O [cytosol] + ATP [cytosol] + butanesulfonate [extracellular] → ADP [cytosol] + Phosphate [cytosol] + H+ [cytosol] + butanesulfonate [cytosol] | several | - | 1051659_._3_._peg_._2752 | -
L-lysine reversible transport via proton symport | L-Lysine [extracellular] + H+ [extracellular] ⇌ L-Lysine [cytosol] + H+ [cytosol] | several | - | 1051659_._3_._peg_._2000 | -
Glycine betaine transport via ABC system | H2O [cytosol] + ATP [cytosol] + BET [extracellular] → ADP [cytosol] + Phosphate [cytosol] + H+ [cytosol] + BET [cytosol] | several | 3.A.1.12.- | ((1051659_._3_._peg_._2398 or 1051659_._3_._peg_._2931) and (1051659_._3_._peg_._2399 or 1051659_._3_._peg_._2931) and (1051659_._3_._peg_._2400 or 1051659_._3_._peg_._2930)) or (1051659_._3_._peg_._2400 or 1051659_._3_._peg_._2930) | -
Gly-Try ABC transporters | H2O [cytosol] + ATP [cytosol] + Gly-Tyr [extracellular] → ADP [cytosol] + Phosphate [cytosol] + H+ [cytosol] + Gly-Tyr [cytosol] | several | 3.A.1.5.- | (1051659_._3_._peg_._1759 or 1051659_._3_._peg_._2051 or 1051659_._3_._peg_._2317) or (1051659_._3_._peg_._1757 or 1051659_._3_._peg_._2054 or 1051659_._3_._peg_._2319) or (1051659_._3_._peg_._1760 or 1051659_._3_._peg_._2052 or 1051659_._3_._peg_._2318) or (1051659_._3_._peg_._1296 or 1051659_._3_._peg_._1756 or 1051659_._3_._peg_._2321 or 1051659_._3_._peg_._278 or 1051659_._3_._peg_._3075 or 1051659_._3_._peg_._413) | -
ATP phosphohydrolase (ferric-ion-transporting) | H2O [cytosol] + ATP [cytosol] + fe3 [extracellular] → ADP [cytosol] + Phosphate [cytosol] + H+ [cytosol] + fe3 [cytosol] | several | 3.6.3.30, 7.2.2.e | - | -
Proton sodium antiport | H+ [cytosol] + Na+ [extracellular] ⇌ H+ [extracellular] + Na+ [cytosol] | several | - | 1051659_._3_._peg_._794 or 1051659_._3_._peg_._690 or 1051659_._3_._peg_._690 | -
manganese transport in via proton symport | Mn2+ [extracellular] + H+ [extracellular] → Mn2+ [cytosol] + H+ [cytosol] | several | 2.A.55.-.- | 1051659_._3_._peg_._2244 or 1051659_._3_._peg_._2712 or 1051659_._3_._peg_._71 | -
cobalt transport in/out via permease (no H+) | Co2+ [cytosol] ⇌ Co2+ [extracellular] | several | - | 1051659_._3_._peg_._2225 or 1051659_._3_._peg_._69 or 1051659_._3_._peg_._782 or 1051659_._3_._peg_._949 | -
arsenobetaine transport in via ABC system | H2O [cytosol] + ATP [cytosol] + ARSENOBETAINE [extracellular] → ADP [cytosol] + Phosphate [cytosol] + H+ [cytosol] + ARSENOBETAINE [cytosol] | several | - | (1051659_._3_._peg_._2398 or 1051659_._3_._peg_._2931) and (1051659_._3_._peg_._2399 or 1051659_._3_._peg_._2931) and (1051659_._3_._peg_._2400 or 1051659_._3_._peg_._2930) | -
L-methionine S-oxide transport via ABC system | H2O [cytosol] + ATP [cytosol] + L-Methionine S-oxide [extracellular] → ADP [cytosol] + Phosphate [cytosol] + H+ [cytosol] + L-Methionine S-oxide [cytosol] | several | - | (1051659_._3_._peg_._1262 or 1051659_._3_._peg_._1263 or 1051659_._3_._peg_._475) and 1051659_._3_._peg_._1265 | -
Mercury (Hg+2) ABC transporter | H2O [cytosol] + ATP [cytosol] + Hg2+ [cytosol] → ADP [cytosol] + Phosphate [cytosol] + H+ [cytosol] + Hg2+ [extracellular] | several | - | 1051659_._3_._peg_._172 or 1051659_._3_._peg_._1908 or 1051659_._3_._peg_._222 | -
oligopeptide-transporting ATPase | H2O [cytosol] + ATP [cytosol] + Ala-Leu [extracellular] → ADP [cytosol] + Phosphate [cytosol] + H+ [cytosol] + Ala-Leu [cytosol] | several | 3.6.3.23, 3.A.1.5.- | (1051659_._3_._peg_._1759 or 1051659_._3_._peg_._2051 or 1051659_._3_._peg_._2317) or (1051659_._3_._peg_._1757 or 1051659_._3_._peg_._2054 or 1051659_._3_._peg_._2319) or (1051659_._3_._peg_._1760 or 1051659_._3_._peg_._2052 or 1051659_._3_._peg_._2318) or (1051659_._3_._peg_._1296 or 1051659_._3_._peg_._1756 or 1051659_._3_._peg_._2321 or 1051659_._3_._peg_._278 or 1051659_._3_._peg_._3075 or 1051659_._3_._peg_._413) | -
cysteate transport via ABC system | H2O [cytosol] + ATP [cytosol] + L-Cysteate [extracellular] → ADP [cytosol] + Phosphate [cytosol] + H+ [cytosol] + L-Cysteate [cytosol] | several | - | 1051659_._3_._peg_._2752 | -
oligopeptide-transporting ATPase | H2O [cytosol] + ATP [cytosol] + gly-asp-L [extracellular] → ADP [cytosol] + Phosphate [cytosol] + H+ [cytosol] + gly-asp-L [cytosol] | several | 3.6.3.23 | (1051659_._3_._peg_._1759 or 1051659_._3_._peg_._2051 or 1051659_._3_._peg_._2317) or (1051659_._3_._peg_._1757 or 1051659_._3_._peg_._2054 or 1051659_._3_._peg_._2319) or (1051659_._3_._peg_._1760 or 1051659_._3_._peg_._2052 or 1051659_._3_._peg_._2318) or (1051659_._3_._peg_._1296 or 1051659_._3_._peg_._1756 or 1051659_._3_._peg_._2321 or 1051659_._3_._peg_._278 or 1051659_._3_._peg_._3075 or 1051659_._3_._peg_._413) | -
MOPS transport via ABC system | H2O [cytosol] + ATP [cytosol] + MOPS [extracellular] → ADP [cytosol] + Phosphate [cytosol] + H+ [cytosol] + MOPS [cytosol] | several | - | 1051659_._3_._peg_._2752 | -
cytochrome oxidase bd (menaquinol-8: 2 protons) | 0.5 O2 [cytosol] + 2 H+ [cytosol] + Menaquinol 8 [cytosol] → H2O [cytosol] + 2 H+ [extracellular] + Menaquinone 8 [cytosol] | several | - | (1051659_._3_._peg_._2468 or 1051659_._3_._peg_._49 or 1051659_._3_._peg_._50 or 1051659_._3_._peg_._51) or (1051659_._3_._peg_._2467 or 1051659_._3_._peg_._49 or 1051659_._3_._peg_._50 or 1051659_._3_._peg_._51) | -
Crotono-betaine ABC transport | H2O [cytosol] + ATP [cytosol] + crotonobetaine [extracellular] → ADP [cytosol] + Phosphate [cytosol] + H+ [cytosol] + crotonobetaine [cytosol] | several | - | (1051659_._3_._peg_._2398 or 1051659_._3_._peg_._2931) and (1051659_._3_._peg_._2399 or 1051659_._3_._peg_._2931) and (1051659_._3_._peg_._2400 or 1051659_._3_._peg_._2930) | -
sulfoacetate transport via ABC system | H2O [cytosol] + ATP [cytosol] + Sulfoacetate [extracellular] → ADP [cytosol] + Phosphate [cytosol] + H+ [cytosol] + Sulfoacetate [cytosol] | several | - | 1051659_._3_._peg_._2752 | -
Dipeptide transport via ABC system (gly-pro-L) | H2O [cytosol] + ATP [cytosol] + gly-pro-L [extracellular] → ADP [cytosol] + Phosphate [cytosol] + H+ [cytosol] + gly-pro-L [cytosol] | several | 3.A.1.5.- | (1051659_._3_._peg_._1759 or 1051659_._3_._peg_._2051 or 1051659_._3_._peg_._2317) or (1051659_._3_._peg_._1757 or 1051659_._3_._peg_._2054 or 1051659_._3_._peg_._2319) or (1051659_._3_._peg_._1760 or 1051659_._3_._peg_._2052 or 1051659_._3_._peg_._2318) or (1051659_._3_._peg_._1296 or 1051659_._3_._peg_._1756 or 1051659_._3_._peg_._2321 or 1051659_._3_._peg_._278 or 1051659_._3_._peg_._3075 or 1051659_._3_._peg_._413) | -
maltohexaose transport via ABC system | H2O [cytosol] + ATP [cytosol] + Maltohexaose [extracellular] → ADP [cytosol] + Phosphate [cytosol] + H+ [cytosol] + Maltohexaose [cytosol] | several | - | 1051659_._3_._peg_._1036 | -
Gly-Leu ABC transporters | H2O [cytosol] + ATP [cytosol] + Gly-Leu [extracellular] → ADP [cytosol] + Phosphate [cytosol] + H+ [cytosol] + Gly-Leu [cytosol] | several | 3.A.1.5.- | (1051659_._3_._peg_._1759 or 1051659_._3_._peg_._2051 or 1051659_._3_._peg_._2317) or (1051659_._3_._peg_._1757 or 1051659_._3_._peg_._2054 or 1051659_._3_._peg_._2319) or (1051659_._3_._peg_._1760 or 1051659_._3_._peg_._2052 or 1051659_._3_._peg_._2318) or (1051659_._3_._peg_._1296 or 1051659_._3_._peg_._1756 or 1051659_._3_._peg_._2321 or 1051659_._3_._peg_._278 or 1051659_._3_._peg_._3075 or 1051659_._3_._peg_._413) | -
ABC-type manganese permease complex | H2O [cytosol] + ATP [cytosol] + Mn2+ [extracellular] → ADP [cytosol] + Phosphate [cytosol] + Mn2+ [cytosol] + H+ [cytosol] | several | 3.6.3.35, 3.A.1.15.-, 7.2.2.c | 1051659_._3_._peg_._2721 and 1051659_._3_._peg_._2722 and 1051659_._3_._peg_._2723 | -
O2 transport via diffusion | O2 [extracellular] ⇌ O2 [cytosol] | several | - | - | -
Dipeptide transport via ABC system (gly-glu) | H2O [cytosol] + ATP [cytosol] + gly-glu-L [extracellular] → ADP [cytosol] + Phosphate [cytosol] + H+ [cytosol] + gly-glu-L [cytosol] | several | - | (1051659_._3_._peg_._1759 or 1051659_._3_._peg_._2051 or 1051659_._3_._peg_._2317) or (1051659_._3_._peg_._1757 or 1051659_._3_._peg_._2054 or 1051659_._3_._peg_._2319) or (1051659_._3_._peg_._1760 or 1051659_._3_._peg_._2052 or 1051659_._3_._peg_._2318) or (1051659_._3_._peg_._1296 or 1051659_._3_._peg_._1756 or 1051659_._3_._peg_._2321 or 1051659_._3_._peg_._278 or 1051659_._3_._peg_._3075 or 1051659_._3_._peg_._413) | -
methanesulfonate transport via ABC system | H2O [cytosol] + ATP [cytosol] + methanesulfonate [extracellular] → ADP [cytosol] + Phosphate [cytosol] + H+ [cytosol] + methanesulfonate [cytosol] | several | - | 1051659_._3_._peg_._2752 | -
oligopeptide-transporting ATPase | H2O [cytosol] + ATP [cytosol] + Ala-Gln [extracellular] → ADP [cytosol] + Phosphate [cytosol] + H+ [cytosol] + Ala-Gln [cytosol] | several | 3.6.3.23, 3.A.1.5.- | (1051659_._3_._peg_._1759 or 1051659_._3_._peg_._2051 or 1051659_._3_._peg_._2317) or (1051659_._3_._peg_._1757 or 1051659_._3_._peg_._2054 or 1051659_._3_._peg_._2319) or (1051659_._3_._peg_._1760 or 1051659_._3_._peg_._2052 or 1051659_._3_._peg_._2318) or (1051659_._3_._peg_._1296 or 1051659_._3_._peg_._1756 or 1051659_._3_._peg_._2321 or 1051659_._3_._peg_._278 or 1051659_._3_._peg_._3075 or 1051659_._3_._peg_._413) | -
Uracil permease | H+ [extracellular] + Uracil [extracellular] ⇌ H+ [cytosol] + Uracil [cytosol] | several | 2.A.40.-.- | 1051659_._3_._peg_._1601 | -
ATP phosphohydrolase (polar-amino-acid-importing) | H2O [cytosol] + ATP [cytosol] + L-Glutamine [extracellular] → ADP [cytosol] + Phosphate [cytosol] + L-Glutamine [cytosol] + H+ [cytosol] | several | 3.6.3.21, 7.4.2.1 | 1051659_._3_._peg_._2275 or 1051659_._3_._peg_._3133 | -
Dipeptide transport via ABC system (met-ala) | H2O [cytosol] + ATP [cytosol] + met-L-ala-L [extracellular] → ADP [cytosol] + Phosphate [cytosol] + H+ [cytosol] + met-L-ala-L [cytosol] | several | 3.A.1.5.- | (1051659_._3_._peg_._1759 or 1051659_._3_._peg_._2051 or 1051659_._3_._peg_._2317) or (1051659_._3_._peg_._1757 or 1051659_._3_._peg_._2054 or 1051659_._3_._peg_._2319) or (1051659_._3_._peg_._1760 or 1051659_._3_._peg_._2052 or 1051659_._3_._peg_._2318) or (1051659_._3_._peg_._1296 or 1051659_._3_._peg_._1756 or 1051659_._3_._peg_._2321 or 1051659_._3_._peg_._278 or 1051659_._3_._peg_._3075 or 1051659_._3_._peg_._413) | -
Dipeptide transport via ABC system (gly-asn) | H2O [cytosol] + ATP [cytosol] + gly-asn-L [extracellular] → ADP [cytosol] + Phosphate [cytosol] + H+ [cytosol] + gly-asn-L [cytosol] | several | 3.A.1.5.- | (1051659_._3_._peg_._1759 or 1051659_._3_._peg_._2051 or 1051659_._3_._peg_._2317) or (1051659_._3_._peg_._1757 or 1051659_._3_._peg_._2054 or 1051659_._3_._peg_._2319) or (1051659_._3_._peg_._1760 or 1051659_._3_._peg_._2052 or 1051659_._3_._peg_._2318) or (1051659_._3_._peg_._1296 or 1051659_._3_._peg_._1756 or 1051659_._3_._peg_._2321 or 1051659_._3_._peg_._278 or 1051659_._3_._peg_._3075 or 1051659_._3_._peg_._413) | -
Potassium uptake | K+ [extracellular] ⇌ K+ [cytosol] | several | 1.A.1.-.- | 1051659_._3_._peg_._845 | -
oligopeptide-transporting ATPase | H2O [cytosol] + ATP [cytosol] + Ala-His [extracellular] → ADP [cytosol] + Phosphate [cytosol] + H+ [cytosol] + Ala-His [cytosol] | several | 3.6.3.23, 3.A.1.5.- | (1051659_._3_._peg_._1759 or 1051659_._3_._peg_._2051 or 1051659_._3_._peg_._2317) or (1051659_._3_._peg_._1757 or 1051659_._3_._peg_._2054 or 1051659_._3_._peg_._2319) or (1051659_._3_._peg_._1760 or 1051659_._3_._peg_._2052 or 1051659_._3_._peg_._2318) or (1051659_._3_._peg_._1296 or 1051659_._3_._peg_._1756 or 1051659_._3_._peg_._2321 or 1051659_._3_._peg_._278 or 1051659_._3_._peg_._3075 or 1051659_._3_._peg_._413) | -
thiamine transport via ABC system | H2O [cytosol] + ATP [cytosol] + Thiamin [extracellular] → ADP [cytosol] + Phosphate [cytosol] + H+ [cytosol] + Thiamin [cytosol] | several | 7.6.2.p | (1051659_._3_._peg_._418 or 1051659_._3_._peg_._419) and 1051659_._3_._peg_._417 | -
Myo-inositol transporter 1 | H+ [extracellular] + L-Inositol [extracellular] ⇌ H+ [cytosol] + L-Inositol [cytosol] | several | - | 1051659_._3_._peg_._1924 | -
CO2 transporter via diffusion | CO2 [extracellular] ⇌ CO2 [cytosol] | several | - | - | -
nonpolar-amino-acid-transporting ATPase | H2O [cytosol] + ATP [cytosol] + L-Isoleucine [extracellular] → ADP [cytosol] + Phosphate [cytosol] + H+ [cytosol] + L-Isoleucine [cytosol] | several | 3.6.3.22 | - | -
Octadecanoate transport via proton symport | H+ [extracellular] + ocdca [extracellular] → H+ [cytosol] + ocdca [cytosol] | several | - | - | -
sulfate transport in via proton symport | Sulfate [extracellular] + H+ [extracellular] → Sulfate [cytosol] + H+ [cytosol] | several | 2.A.53.-.- | - | -
calcium transport in/out via proton antiporter | Ca2+ [extracellular] + H+ [cytosol] → Ca2+ [cytosol] + H+ [extracellular] | several | 2.A.19.-.- | - | -
ATP phosphohydrolase (polar-amino-acid-importing) | H2O [cytosol] + ATP [cytosol] + L-Arginine [extracellular] → ADP [cytosol] + Phosphate [cytosol] + L-Arginine [cytosol] + H+ [cytosol] | several | 3.6.3.21, 3.A.1.3.- | - | -
nonpolar-amino-acid-transporting ATPase | H2O [cytosol] + ATP [cytosol] + L-Valine [extracellular] → ADP [cytosol] + Phosphate [cytosol] + H+ [cytosol] + L-Valine [cytosol] | several | 3.6.3.22 | - | -
L-tryptophan transport in via proton symport | L-Tryptophan [extracellular] + H+ [extracellular] → L-Tryptophan [cytosol] + H+ [cytosol] | several | 2.A.3.1.- | - | -
chlorideion transport out via diffusion | Cl- [extracellular] → Cl- [cytosol] | several | - | - | -
Pantothenate sodium symporter | PAN [extracellular] + Na+ [extracellular] → PAN [cytosol] + Na+ [cytosol] | several | - | - | -
Menaquinone transport | Menaquinone 7 [extracellular] → Menaquinone 7 [cytosol] | several | - | - | -
NMN permease | Nicotinamide ribonucleotide [extracellular] → Nicotinamide ribonucleotide [cytosol] | several | - | - | -
Heme transport via ABC system | H2O [cytosol] + ATP [cytosol] + Heme [extracellular] → ADP [cytosol] + Phosphate [cytosol] + Heme [cytosol] + H+ [cytosol] | several | - | - | -
folate transport via proton simport | H+ [extracellular] + Folate [extracellular] → H+ [cytosol] + Folate [cytosol] | several | - | - | -
spermidine transport via ABC system | H2O [cytosol] + ATP [cytosol] + Spermidine [extracellular] → ADP [cytosol] + Phosphate [cytosol] + H+ [cytosol] + Spermidine [cytosol] | several | 3.6.3.31 | - | -
Copper transport via ABC system | H2O [cytosol] + ATP [cytosol] + Cu2+ [extracellular] → ADP [cytosol] + Phosphate [cytosol] + Cu2+ [cytosol] + H+ [cytosol] | several | - | 1051659_._3_._peg_._172 or 1051659_._3_._peg_._1908 or 1051659_._3_._peg_._222 | -
Copper-transporting ATPase | H2O [cytosol] + ATP [cytosol] + Cu2+ [cytosol] → ADP [cytosol] + Phosphate [cytosol] + Cu2+ [extracellular] + H+ [cytosol] | several | 3.6.3.-, 3.6.3.4, 3.A.3.-.- | 1051659_._3_._peg_._172 or 1051659_._3_._peg_._1908 or 1051659_._3_._peg_._222 | -
Mg2+-importing ATPase | H2O [cytosol] + ATP [cytosol] + Mg [extracellular] → ADP [cytosol] + Phosphate [cytosol] + H+ [cytosol] + Mg [cytosol] | several | 3.6.3.2, 7.2.2.m | - | -
magnesium transport in/out via permease (no H+) | Mg [cytosol] ⇌ Mg [extracellular] | several | 1.A.35.-.- | 1051659_._3_._peg_._2225 or 1051659_._3_._peg_._69 or 1051659_._3_._peg_._782 or 1051659_._3_._peg_._949 | -
monosaccharide-transporting ATPase | H2O [cytosol] + ATP [cytosol] + D-Ribose [extracellular] → ADP [cytosol] + Phosphate [cytosol] + H+ [cytosol] + D-Ribose [cytosol] | several | 3.6.3.17 | 1051659_._3_._peg_._430 and 1051659_._3_._peg_._431 and 1051659_._3_._peg_._432 | -
D-ribose transport out via ABC system | H2O [cytosol] + ATP [cytosol] + D-Ribose [cytosol] → ADP [cytosol] + Phosphate [cytosol] + H+ [cytosol] + D-Ribose [extracellular] | several | 3.A.1.2.- | 1051659_._3_._peg_._430 and 1051659_._3_._peg_._431 and 1051659_._3_._peg_._432 | -

Genes: 1051659_._3_._peg_._2468, 1051659_._3_._peg_._49, 1051659_._3_._peg_._50, 1051659_._3_._peg_._51, 1051659_._3_._peg_._1262, 1051659_._3_._peg_._1263, 1051659_._3_._peg_._475, 1051659_._3_._peg_._1265, 1051659_._3_._peg_._172, 1051659_._3_._peg_._1908, 1051659_._3_._peg_._222, 1051659_._3_._peg_._1088, 1051659_._3_._peg_._1759, 1051659_._3_._peg_._2051, 1051659_._3_._peg_._2317, 1051659_._3_._peg_._1757, 1051659_._3_._peg_._2054, 1051659_._3_._peg_._2319, 1051659_._3_._peg_._1760, 1051659_._3_._peg_._2052, 1051659_._3_._peg_._2318, 1051659_._3_._peg_._1296, 1051659_._3_._peg_._1756, 1051659_._3_._peg_._2321, 1051659_._3_._peg_._278, 1051659_._3_._peg_._3075, 1051659_._3_._peg_._413, 1051659_._3_._peg_._1159, 1051659_._3_._peg_._2450, 1051659_._3_._peg_._1925, 1051659_._3_._peg_._1433, 1051659_._3_._peg_._7, 1051659_._3_._peg_._9, 1051659_._3_._peg_._334, 1051659_._3_._peg_._699, 1051659_._3_._peg_._2752, 1051659_._3_._peg_._1990, 1051659_._3_._peg_._2998, 1051659_._3_._peg_._2999, 1051659_._3_._peg_._1369, 1051659_._3_._peg_._973, 1051659_._3_._peg_._976, 1051659_._3_._peg_._977, 1051659_._3_._peg_._974, 1051659_._3_._peg_._975, 1051659_._3_._peg_._2467, 1051659_._3_._peg_._138, 1051659_._3_._peg_._345, 1051659_._3_._peg_._2355, 1051659_._3_._peg_._1985, 1051659_._3_._peg_._3021, 1051659_._3_._peg_._3056, 1051659_._3_._peg_._2398, 1051659_._3_._peg_._2931, 1051659_._3_._peg_._2399, 1051659_._3_._peg_._2400, 1051659_._3_._peg_._2930, 1051659_._3_._peg_._1175, 1051659_._3_._peg_._1457, 1051659_._3_._peg_._1036, 1051659_._3_._peg_._1831, 1051659_._3_._peg_._1833, 1051659_._3_._peg_._3168, 1051659_._3_._peg_._3108, 1051659_._3_._peg_._3110, 1051659_._3_._peg_._469, 1051659_._3_._peg_._3109, 1051659_._3_._peg_._430, 1051659_._3_._peg_._431, 1051659_._3_._peg_._432, 1051659_._3_._peg_._2000, 1051659_._3_._peg_._794, 1051659_._3_._peg_._690, 1051659_._3_._peg_._2244, 1051659_._3_._peg_._2712, 1051659_._3_._peg_._71, 1051659_._3_._peg_._2225, 1051659_._3_._peg_._69, 1051659_._3_._peg_._782, 1051659_._3_._peg_._949, 1051659_._3_._peg_._2563, 1051659_._3_._peg_._650, 1051659_._3_._peg_._685, 1051659_._3_._peg_._2721, 1051659_._3_._peg_._2722, 1051659_._3_._peg_._2723, 1051659_._3_._peg_._1601, 1051659_._3_._peg_._2275, 1051659_._3_._peg_._3133, 1051659_._3_._peg_._845, 1051659_._3_._peg_._418, 1051659_._3_._peg_._419, 1051659_._3_._peg_._417, 1051659_._3_._peg_._1945, 1051659_._3_._peg_._2333, 1051659_._3_._peg_._3017, 1051659_._3_._peg_._3095, 1051659_._3_._peg_._3096, 1051659_._3_._peg_._510, 1051659_._3_._peg_._1947, 1051659_._3_._peg_._2329, 1051659_._3_._peg_._3011, 1051659_._3_._peg_._3099, 1051659_._3_._peg_._509, 1051659_._3_._peg_._1948, 1051659_._3_._peg_._2535, 1051659_._3_._peg_._3012, 1051659_._3_._peg_._3098, 1051659_._3_._peg_._512, 1051659_._3_._peg_._1924